SRR9206106.asm1 (Gibbons-Lab/2021_microbiome_course_data): Cysteine Metabolism
Organism: an organism or community that the file does not name
16 reactions and 24 genes.
The model file names no subsystems; reactions are grouped by the subsystem or pathway that their identifiers have in BiGG, VMH, KEGG or MetaCyc, so a group may be only a fragment of its pathway.

1. 3-sulfino-alanine transaminase (irreversible), EC 2.6.1.1
   3-Sulfino-L-alanine + 2-Oxoglutarate + H+ <-> 3-Sulfinopyruvate + L-Glutamate  (cytosol)
   Genes: k141_106_59 or k141_27_44

2. Alanyl aminopeptidase (cys-gly), EC 3.4.11.1, 3.4.11.2, 3.4.11.23, 3.4.13.-, 3.4.13.18
   Cys Gly + H2O -> L-Cysteine + Glycine  (cytosol)
   Genes: k141_105_100 or k141_39_122 or k141_39_8 or k141_85_218 or (k141_10_19 and k141_46_26)

3. Cysteine Desulfhydrase, EC 4.4.1.1, 4.4.1.28, 4.4.1.8
   L-Cysteine + H2O -> Hydrogen sulfide + Ammonium + Pyruvate  (cytosol)
   Genes: k141_107_37 or k141_19_89 or k141_92_120

4. Cysteine synthase, EC 2.5.1.47, 2.5.1.65
   O-Acetyl-L-serine + Hydrogen sulfide -> Acetate + L-Cysteine + H+  (cytosol)
   Genes: k141_44_39 or k141_92_120 or k141_9_79

5. Cysteine transaminase, EC 2.6.1.1, 2.6.1.3
   2-Oxoglutarate + L-Cysteine -> L-Glutamate + Mercaptopyruvate  (cytosol)
   Genes: k141_106_59 or k141_27_44

6. Cysteine synthase, EC 2.5.1.47, 2.5.1.65
   O-Acetyl-L-serine + Hydrogen sulfide -> Acetate + L-Cysteine + H+  (cytosol)
   Genes: k141_44_39

7. ASPA2
   3-Sulfino-L-alanine + 2-Oxoglutarate + H+ -> 3-Sulfinopyruvate + L-Glutamate  (cytosol)
   Genes: k141_27_44

8. Sulfate adenyltransferase, EC 2.7.7.4
   ATP + GTP + H2O + Sulfate -> Adenosine 5'-phosphosulfate + GDP + Phosphate + Diphosphate  (cytosol)
   Genes: k141_106_127 and k141_106_128

9. Adenylyl-sulfate kinase, EC 2.7.1.25
   Adenosine 5'-phosphosulfate + ATP -> ADP + H+ + 3'-Phosphoadenylyl sulfate  (cytosol)
   Genes: k141_106_126 or k141_106_128 or (k141_106_127 and k141_106_128)

10. Phosphoadenylyl-sulfate reductase (thioredoxin), EC 1.8.4.8
   3'-Phosphoadenylyl sulfate + Reduced thioredoxin -> 2 H+ + Adenosine 3',5'-bisphosphate + Sulfite + Oxidized thioredoxin  (cytosol)
   Genes: k141_19_153 or k141_39_35 or k141_79_2

11. 3',5'-bisphosphate nucleotidase, EC 3.1.3.7, 3.1.3.97
   H2O + Adenosine 3',5'-bisphosphate -> AMP + Phosphate  (cytosol)
   Genes: k141_106_124

12. Sulfite reductase (NADPH2), EC 1.8.1.2
   5 H+ + 3 NADPH + Sulfite -> 3 H2O + Hydrogen sulfide + 3 NADP+  (cytosol)
   Genes: k141_105_13 or k141_44_19

13. Serine O-acetyltransferase, EC 2.3.1.30
   Acetyl-CoA + L-Serine <-> O-Acetyl-L-serine + CoA  (cytosol)
   Genes: k141_101_11

14. Cysteine synthase  Thiosulfate, EC 2.5.1.47, 2.5.1.49, 4.2.99.8
   O-Acetyl-L-serine + Reduced thioredoxin + Thiosulfate -> Acetate + L-Cysteine + H+ + Sulfite + Oxidized thioredoxin  (cytosol)
   Genes: k141_44_39 or k141_92_120

15. O-acetyl-L-serine sulfhydrylase, EC 2.5.1.47
   O-Acetyl-L-serine + Thiosulfate -> Acetate + S-Sulfo-L-cysteine  (cytosol)
   Genes: k141_44_39 or k141_85_299

16. S-sulfo-L-cysteine sulfite lyase
   2 Reduced glutathione + S-Sulfo-L-cysteine -> L-Cysteine + Oxidized glutathione + H+ + Sulfite  (cytosol)

Genes: k141_106_59, k141_27_44, k141_106_126, k141_106_128, k141_106_127, k141_44_39, k141_92_120, k141_105_100, k141_39_122, k141_39_8, k141_85_218, k141_10_19, k141_46_26, k141_106_124, k141_107_37, k141_19_89, k141_9_79, k141_19_153, k141_39_35, k141_79_2, k141_101_11, k141_85_299, k141_105_13, k141_44_19